L_lactis_3A (DriesClose/Validation-PaRMMoSaHN): phytol degradation
Organism: an organism or community that the file does not name
81 reactions and 7 genes.

reaction | equation | compartment | EC | gene rule | PMID
2,5-dioxopentanoate:NADP+ 5-oxidoreductase | H2O + NADP + 2,5-Dioxopentanoate <=> 2 H+ + 2-Oxoglutarate + NADPH | cytosol | 1.2.1.3, 1.1.1.70 | EABAIN_11850 | -
Ethanol:NAD+ oxidoreductase | NAD + Ethanol <=> H+ + NADH + Acetaldehyde | cytosol | 1.1.1.1 | EABAIN_11850 | -
Acetaldehyde:NAD+ oxidoreductase | H2O + NAD + Acetaldehyde => 2 H+ + NADH + Acetate | cytosol | 1.2.1.3, 1.1.1.70 | EABAIN_11850 | -
3-aminopropanal:NAD+ oxidoreductase | 2 H+ + NADH + beta-Alanine <=> H2O + NAD + 3-Aminopropanal | cytosol | 1.2.1.3, 1.1.1.70 | EABAIN_11850 | -
Glycerol:NAD+ oxidoreductase | NAD + Glycerol <=> H+ + NADH + D-Glyceraldehyde | cytosol | 1.1.1.1 | EABAIN_01540 or EABAIN_01890 or EABAIN_10490 or EABAIN_11850 | -
D-Glyceraldehyde:NAD+ oxidoreductase | H2O + NAD + D-Glyceraldehyde => 2 H+ + NADH + Glycerate | cytosol | 1.2.1.3, 1.1.1.70 | EABAIN_11850 | -
Butanoate:CoA ligase (AMP-forming) | ATP + CoA + Butyrate => PPi + H+ + AMP + Butyryl-CoA | cytosol | 6.2.1.2, 6.2.1.3 | EABAIN_03965 | -
hexadecanoyl-CoA:NADP+ trans-2-oxidoreductase | H+ + NADPH + (2E)-Hexadecenoyl-CoA => NADP + Palmitoyl-CoA | cytosol | 1.3.1.38 | EABAIN_04195 | -
Palmitate:CoA ligase (AMP-forming) | ATP + CoA + Palmitate => PPi + H+ + AMP + Palmitoyl-CoA | cytosol | 6.2.1.2, 6.2.1.3 | EABAIN_03965 | -
4-Aminobutyraldehyde:NAD+ oxidoreductase | H2O + NADP + 4-Aminobutanal => 2 H+ + NADPH + GABA | cytosol | 1.2.1.3, 1.1.1.70 | EABAIN_11850 | -
Retinol:NAD+ oxidoreductase | NAD + Retinol <=> H+ + NADH + Retinal | cytosol | 1.1.1.1 | EABAIN_00310 or EABAIN_11850 | -
Propane-1,3-diol:NAD+ 1-oxidoreductase | H+ + NADH + Propanal <=> NAD + Optal | cytosol | 1.1.1.1 | EABAIN_11850 | -
4-aminobutanal:NAD+ 1-oxidoreductase | H2O + NAD + 4-Aminobutanal => 2 H+ + NADH + GABA | cytosol | 1.2.1.3, 1.1.1.70 | EABAIN_11850 | -
Phenylethylalcohol:NAD+ oxidoreductase | NAD + 2-phenylethanol <=> H+ + NADH + alpha-Tolualdehyde | cytosol | 1.1.1.1 | EABAIN_11850 | -
Indole-3-acetaldehyde:NAD+ oxidoreductase | H2O + NAD + Indoleacetaldehyde <=> 2 H+ + NADH + Indoleacetate | cytosol | 1.2.1.3, 1.1.1.70 | EABAIN_11850 | -
2-Propyn-1-al:NAD+ oxidoreductase | H2O + NAD + 2-Propyn-1-al <=> 2 H+ + NADH + Propynoate | cytosol | 1.2.1.3, 1.1.1.70 | EABAIN_11850 | -
D-Glucuronolactone:NAD+ oxidoreductase | 2 H2O + NAD + Glucurone => 3 H+ + NADH + D-Glucarate | cytosol | 1.2.1.3, 1.1.1.70 | EABAIN_11850 | -
4-Trimethylammoniobutanal:NAD+ 1-oxidoreductase | H2O + NAD + 4-Trimethylammoniobutanal <=> 2 H+ + NADH + gamma-butyrobetaine | cytosol | 1.2.1.3, 1.1.1.70 | EABAIN_11850 | -
3,4-Dihydroxyphenylacetaldehyde:NAD+ oxidoreductase | H2O + NAD + Protocatechuatealdehyde <=> 2 H+ + NADH + Homoprotocatechuate | cytosol | 1.2.1.3, 1.1.1.70 | EABAIN_11850 | -
trans-Oct-2-enoyl-CoA reductase | H+ + NADPH + (2E)-Octenoyl-CoA => NADP + Octanoyl-CoA | cytosol | 1.3.1.38 | EABAIN_04195 | -
trans-Dodec-2-enoyl-CoA reductase | H+ + NADPH + (2E)-Dodecenoyl-CoA => NADP + Lauroyl-CoA | cytosol | 1.3.1.38 | EABAIN_04195 | -
(S)-Methylmalonate semialdehyde:NAD+ oxidoreductase | H2O + NAD + 3-Oxo-2-methylpropanoate <=> 2 H+ + NADH + Methylmalonate | cytosol | 1.2.1.3, 1.1.1.70 | EABAIN_11850 | -
trans-Tetradec-2-enoyl-CoA reductase | H+ + NADPH + (2E)-Tetradecenoyl-CoA => NADP + Myristoyl-CoA | cytosol | 1.3.1.38 | EABAIN_04195 | -
Imidazole acetaldehyde:NAD+ oxidoreductase | H2O + NAD + Imidazole acetaldehyde <=> 2 H+ + NADH + 4-Imidazoleacetate | cytosol | 1.2.1.3, 1.1.1.70 | EABAIN_11850 | -
4-Hydroxyphenylethanol:NAD+ oxidoreductase | NAD + Tyrosol <=> H+ + NADH + 4-Hydroxyphenylacetaldehyde | cytosol | 1.1.1.1 | EABAIN_11850 | -
trans-Dec-2-enoyl-CoA reductase | H+ + NADPH + (2E)-Decenoyl-CoA => NADP + Decanoyl-CoA | cytosol | 1.3.1.38 | EABAIN_04195 | -
rxn03282 | NAD + 5beta-Cholestane-3alpha,7alpha,26-triol <=> H+ + NADH + 3alpha,7alpha-Dihydroxy-5beta-cholestan-26-al | cytosol | 1.1.1.1 | EABAIN_11850 | -
3alpha,7alpha-Dihydroxy-5beta-cholestan-26-al:NAD+ oxidoreductase | H2O + NAD + 3alpha,7alpha-Dihydroxy-5beta-cholestan-26-al <=> 2 H+ + NADH + 3alpha,7alpha-Dihydroxy-5beta-cholestanate | cytosol | 1.2.1.3, 1.1.1.70 | EABAIN_11850 | -
3,4-Dihydroxyphenylethyleneglycol:NAD+ oxidoreductase | NAD + 3,4-Dihydroxyphenylethyleneglycol <=> H+ + NADH + 3,4-Dihydroxymandelaldehyde | cytosol | 1.1.1.1 | EABAIN_11850 | -
3,4-Dihydroxymandelaldehyde:NAD+ oxidoreductase | H2O + NAD + 3,4-Dihydroxymandelaldehyde <=> 2 H+ + NADH + Dihydroxymandelic acid | cytosol | 1.2.1.3, 1.1.1.70 | EABAIN_11850 | -
3-Methoxy-4-hydroxyphenylglycolaldehyde:NAD+ oxidoreductase | H2O + NAD + 3-Methoxy-4-hydroxyphenylglycolaldehyde <=> 2 H+ + NADH + Vanillylmandelic acid | cytosol | 1.2.1.3, 1.1.1.70 | EABAIN_11850 | -
5-Hydroxyindoleacetaldehyde:NAD+ oxidoreductase | H2O + NAD + 5-Hydroxyindoleacetaldehyde <=> 2 H+ + NADH + 5-Hydroxyindoleacetate | cytosol | 1.2.1.3, 1.1.1.70 | EABAIN_11850 | -
N4-Acetylaminobutanal:NAD+ oxidoreductase | H2O + NAD + N4-Acetylaminobutanal <=> 2 H+ + NADH + 4-Acetamidobutanoate | cytosol | 1.2.1.3, 1.1.1.70 | EABAIN_11850 | -
Chloroacetaldehyde:NAD+ oxidoreductase | H2O + NAD + 2-Chloroethanal <=> 2 H+ + NADH + Chloroacetic acid | cytosol | 1.2.1.3, 1.1.1.70 | EABAIN_11850 | -
3-Methylbutanol:NAD(P) oxidoreductase | NAD + Isoamyl alcohol <=> H+ + NADH + 3-Methylbutanal | cytosol | 1.1.1.1 | EABAIN_11850 | -
Aldehyde:NAD+ oxidoreductase | H2O + NAD + Perillaldehyde <=> 2 H+ + NADH + Perillic acid | cytosol | 1.2.1.3, 1.1.1.70 | EABAIN_11850 | -
1-hydroxymethylnaphthalene:NAD+ oxidoreductase | NAD + 1-Naphthalenemethanol <=> H+ + NADH + 1-Naphthaldehyde | cytosol | 1.1.1.1 | EABAIN_11850 | -
(2-naphthyl)methanol:NAD+ oxidoreductase | NAD + (2-Naphthyl)methanol <=> H+ + NADH + 2-Naphthaldehyde | cytosol | 1.1.1.1 | EABAIN_11850 | -
trans-Hex-2-enoyl-CoA reductase | H+ + NADPH + (2E)-Hexenoyl-CoA => NADP + Hexanoyl-CoA | cytosol | 1.3.1.38 | EABAIN_04195 | -
Trichloroethanol:NAD+ oxidoreductase | H+ + NADH + Chloral hydrate => H2O + NAD + Trichloroethanol | cytosol | 1.1.1.1 | EABAIN_11850 | -
FACOAL140(ISO) | ATP + CoA + fa1 => PPi + AMP + fa1coa | cytosol | 6.2.1.2, 6.2.1.3 | EABAIN_03965 | -
FACOAL150(anteiso) | ATP + CoA + fa4 => PPi + AMP + fa4coa | cytosol | 6.2.1.2, 6.2.1.3 | EABAIN_03965 | -
FACOAL150(ISO) | ATP + CoA + fa3 => PPi + AMP + fa3coa | cytosol | 6.2.1.2, 6.2.1.3 | EABAIN_03965 | -
FACOAL160(ISO) | ATP + CoA + fa6 => PPi + AMP + fa6coa | cytosol | 6.2.1.2, 6.2.1.3 | EABAIN_03965 | -
FACOAL170(anteiso) | ATP + CoA + fa12 => PPi + AMP + fa12coa | cytosol | 6.2.1.2, 6.2.1.3 | EABAIN_03965 | -
FACOAL170(ISO) | ATP + CoA + fa11 => PPi + AMP + fa11coa | cytosol | 6.2.1.2, 6.2.1.3 | EABAIN_03965 | -
acyl-coenzyme A ligase | ATP + CoA + Myristic acid => PPi + H+ + AMP + Myristoyl-CoA | cytosol | 6.2.1.2, 6.2.1.3 | EABAIN_03965 | -
rxn07575 | NADPH + (2E)-Octadecenoyl-CoA => NADP + strcoa | cytosol | 1.3.1.38 | EABAIN_04195 | -
fatty-acid-CoA ligase (decanoate transport via vectoral Co-A coupling) | ATP [cytosol] + CoA [cytosol] + H+ [extracellular space] + Decanoate [extracellular space] => PPi [cytosol] + 2 H+ [cytosol] + AMP [cytosol] + Decanoyl-CoA [cytosol] | several | 6.2.1.2, 6.2.1.3 | EABAIN_03965 | -
fatty-acid-CoA ligase (dodecanoate transport via vectoral Co-A coupling) | ATP [cytosol] + CoA [cytosol] + H+ [extracellular space] + ddca [extracellular space] => PPi [cytosol] + 2 H+ [cytosol] + AMP [cytosol] + Lauroyl-CoA [cytosol] | several | 6.2.1.2, 6.2.1.3 | EABAIN_03965 | -
fatty-acid-CoA ligase (tetradecanoate transport via vectoral Co-A coupling) | ATP [cytosol] + CoA [cytosol] + H+ [extracellular space] + Myristic acid [extracellular space] => PPi [cytosol] + 2 H+ [cytosol] + AMP [cytosol] + Myristoyl-CoA [cytosol] | several | 6.2.1.2, 6.2.1.3 | EABAIN_03965 | -
fatty-acid-CoA ligase (tetradecenoate transport via vectoral Co-A coupling) | ATP [cytosol] + CoA [cytosol] + H+ [extracellular space] + tetradecenoate [extracellular space] => PPi [cytosol] + H+ [cytosol] + AMP [cytosol] + Tetradecenoyl-CoA [cytosol] | several | 6.2.1.2, 6.2.1.3 | EABAIN_03965 | -
fatty-acid-CoA ligase (hexadecanoate transport via vectoral Co-A coupling) | ATP [cytosol] + CoA [cytosol] + H+ [extracellular space] + Palmitate [extracellular space] => PPi [cytosol] + 2 H+ [cytosol] + AMP [cytosol] + Palmitoyl-CoA [cytosol] | several | 6.2.1.2, 6.2.1.3 | EABAIN_03965 | -
fatty-acid-CoA ligase (hexadecenoate transport via vectoral Co-A coupling) | ATP [cytosol] + CoA [cytosol] + H+ [extracellular space] + hexadecenoate [extracellular space] => PPi [cytosol] + H+ [cytosol] + AMP [cytosol] + Hexadecenoyl-CoA [cytosol] | several | 6.2.1.2, 6.2.1.3 | EABAIN_03965 | -
fatty-acid-CoA ligase (octadecanoate transport via vectoral Co-A coupling) | ATP [cytosol] + CoA [cytosol] + H+ [extracellular space] + ocdca [extracellular space] => PPi [cytosol] + 2 H+ [cytosol] + AMP [cytosol] + strcoa [cytosol] | several | 6.2.1.2, 6.2.1.3 | EABAIN_03965 | -
fatty-acid-CoA ligase (octadecenoate transport via vectoral Co-A coupling) | ATP [cytosol] + CoA [cytosol] + H+ [extracellular space] + octadecenoate [extracellular space] => PPi [cytosol] + H+ [cytosol] + AMP [cytosol] + Octadecenoyl-CoA [cytosol] | several | 6.2.1.2, 6.2.1.3 | EABAIN_03965 | -
fatty-acid-CoA ligase (hexanoate transport via vectoral Co-A coupling) | ATP [cytosol] + CoA [cytosol] + H+ [extracellular space] + Hexanoate [extracellular space] => PPi [cytosol] + 2 H+ [cytosol] + AMP [cytosol] + Hexanoyl-CoA [cytosol] | several | 6.2.1.2, 6.2.1.3 | EABAIN_03965 | -
fatty-acid-CoA ligase (octanoate transport via vectoral Co-A coupling) | ATP [cytosol] + CoA [cytosol] + H+ [extracellular space] + octanoate [extracellular space] => PPi [cytosol] + 2 H+ [cytosol] + AMP [cytosol] + Octanoyl-CoA [cytosol] | several | 6.2.1.2, 6.2.1.3 | EABAIN_03965 | -
fatty-acid--CoA ligase (octadecynoate) | ATP + CoA + octadecynoate => PPi + AMP + Octadecynoyl-CoA | cytosol | 6.2.1.2, 6.2.1.3 | EABAIN_03965 | -
acyl-coenzyme A ligase | ATP + CoA + ocdca => PPi + H+ + AMP + strcoa | cytosol | 6.2.1.2, 6.2.1.3 | EABAIN_03965 | -
acyl-coenzyme A ligase | ATP + CoA + ddca => PPi + H+ + AMP + Lauroyl-CoA | cytosol | 6.2.1.2, 6.2.1.3 | EABAIN_03965 | -
fatty-acid--CoA ligase (decanoate), peroxisomal | ATP + CoA + Decanoate => PPi + H+ + AMP + Decanoyl-CoA | cytosol | 6.2.1.2, 6.2.1.3 | EABAIN_03965 | -
1-octanal dehydrogenase (NAD+) | H2O + NAD + octanal <=> 2 H+ + NADH + octanoate | cytosol | 1.2.1.3, 1.1.1.70 | EABAIN_11850 | -
octanoyl-CoA ligase | ATP + CoA + octanoate => PPi + H+ + AMP + Octanoyl-CoA | cytosol | 6.2.1.2, 6.2.1.3 | EABAIN_03965 | -
fatty aldehyde dehydrogenase | H2O + NAD + 1-Octanal <=> 2 H+ + NADH + octanoate | cytosol | 1.2.1.3, 1.1.1.70 | EABAIN_11850 | -
fatty-acid--CoA ligase (Iso-C16:1) | ATP + CoA + Fatty acid (Iso-C16:1) <=> PPi + H+ + AMP + Iso-C16:1 CoA | cytosol | 6.2.1.2, 6.2.1.3 | EABAIN_03965 | -
fatty-acid--CoA ligase (anteiso-C17:1) | ATP + CoA + Fatty acid (Anteiso-C17:1) <=> PPi + H+ + AMP + Anteiso-C17:1 CoA | cytosol | 6.2.1.2, 6.2.1.3 | EABAIN_03965 | -
fatty-acid--CoA ligase (Iso-C17:1) | ATP + CoA + Fatty acid (Iso-C17:1) <=> PPi + H+ + AMP + Iso-C17:1 CoA | cytosol | 6.2.1.2, 6.2.1.3 | EABAIN_03965 | -
fatty-acid--CoA ligase (Iso-C14:0) | ATP + CoA + fa1 => PPi + AMP + Iso-C14:0 CoA | cytosol | 6.2.1.2, 6.2.1.3 | EABAIN_03965 | -
fatty-acid--CoA ligase (anteiso-C15:0) | ATP + CoA + fa4 => PPi + AMP + Anteiso-C15:0 CoA | cytosol | 6.2.1.2, 6.2.1.3 | EABAIN_03965 | -
fatty-acid--CoA ligase (Iso-C15:0) | ATP + CoA + fa3 => PPi + AMP + Iso-C15:0 CoA | cytosol | 6.2.1.2, 6.2.1.3 | EABAIN_03965 | -
fatty-acid--CoA ligase (Iso-C16:0) | ATP + CoA + fa6 => PPi + AMP + Iso-C16:0 CoA | cytosol | 6.2.1.2, 6.2.1.3 | EABAIN_03965 | -
fatty-acid--CoA ligase (Iso-C17:0) | ATP + CoA + fa11 => PPi + AMP + Iso-C17:0 CoA | cytosol | 6.2.1.2, 6.2.1.3 | EABAIN_03965 | -
alcophosphamide:NAD+ oxidoreductase | H+ + NADH + Aldophosphamide <=> NAD + Alcophosphamide | cytosol | 1.1.1.1 | EABAIN_11850 | -
2-phenyl-1,3-propanediol monocarbamate:NAD+ oxidoreductase | NAD + 2-Phenyl-1,3-propanediol monocarbamate <=> H+ + NADH + 3-Carbamoyl-2-phenylpropionaldehyde | cytosol | 1.1.1.1 | EABAIN_11850 | -
4-hydroxy-5-phenyltetrahydro-1,3-oxazin-2-one:NAD+ oxidoreductase | NAD + 4-Hydroxy-5-phenyltetrahydro-1,3-oxazin-2-one <=> H+ + NADH + 5-Phenyl-1,3-oxazinane-2,4-dione | cytosol | 1.1.1.1 | EABAIN_11850 | -
acyl coa transferase (c18:1(c9)) | ATP + CoA + Oleate => PPi + H+ + AMP + cis-octadec-9-enoyl-coa | cytosol | 6.2.1.2, 6.2.1.3 | EABAIN_03965 | -
trans-3-Chloro-2-propene-1-ol:NAD+ oxidoreductase | NAD + trans-3-Chloro-2-propene-1-ol <=> H+ + NADH + 3-Chloroallyl aldehyde | cytosol | 1.1.1.1 | EABAIN_11850 | -
cis-3-Chloro-2-propene-1-ol:NAD+ oxidoreductase | NAD + cis-3-Chloro-2-propene-1-ol <=> H+ + NADH + cis-3-Chloroallyl aldehyde | cytosol | 1.1.1.1 | EABAIN_11850 | -
3-Butyn-1-al:NAD+ oxidoreductase | H2O + NAD + 3-Butyn-1-al <=> 2 H+ + NADH + 3-Butynoate | cytosol | 1.2.1.3, 1.1.1.70 | EABAIN_11850 | -
ALDEHYDE DEHYDROGENASE | H2O + NAD + 2-Oxopropanal => 2 H+ + Pyruvate + NADH | cytosol | 1.2.1.3, 1.1.1.70 | EABAIN_11850 | -